# Biosynthesis of secondary metabolites - Staphylococcus lugdunensis N920143 (part 2 of 2)
KEGG pathway sln01110
Organism: Staphylococcus lugdunensis N920143 (Prokaryotes > Bacteria > Bacilli > Staphylococcus)
The steps and any description are KEGG's general ones. This genome's genes are matched to them by orthology.

Further reactions
Pyruvate <=> Acetyl-CoA. Pyruvate + CoA + NAD+ <=> Acetyl-CoA + CO2 + NADH + H+ (R00209, EC 1.2.1.104). Catalysed by pyruvate dehydrogenase E1 component subunit alpha: pdhA (SLUG_17770); pyruvate dehydrogenase E1 component subunit beta: pdhB (SLUG_17760); dihydrolipoyl dehydrogenase: SLUG_02280, SLUG_05120, bfmBC, pdhD; pyruvate dehydrogenase E2 component (dihydrolipoyllysine-residue acetyltransferase): SLUG_02310, pdhC (SLUG_17750).
Pyruvate <=> Acetyl-CoA. 2 Reduced ferredoxin + Acetyl-CoA + CO2 + 2 H+ <=> 2 Oxidized ferredoxin + Pyruvate + CoA (R01196, EC 1.2.7.11). Catalysed by 2-oxoglutarate/2-oxoacid ferredoxin oxidoreductase subunit alpha: SLUG_16070; 2-oxoglutarate/2-oxoacid ferredoxin oxidoreductase subunit beta: SLUG_16060.
L-Tyrosine <=> 3-(4-Hydroxyphenyl)pyruvate. L-Tyrosine + 2-Oxoglutarate <=> 3-(4-Hydroxyphenyl)pyruvate + L-Glutamate (R00734, EC 2.6.1.9). Catalysed by histidinol-phosphate aminotransferase: SLUG_20810.
Dimethylallyl diphosphate <=> tRNA containing 6-isopentenyladenosine. Dimethylallyl diphosphate + tRNA adenine <=> Diphosphate + tRNA containing 6-isopentenyladenosine (R01122, EC 2.5.1.75). Catalysed by tRNA dimethylallyltransferase: miaA (SLUG_15910).
Menaquinone <=> Menaquinol. Menaquinone + H+ + NADH <=> Menaquinol + NAD+ (R02964, EC 1.6.5.2). Catalysed by NAD(P)H dehydrogenase (quinone): SLUG_01350.
Phylloquinol <=> Phylloquinone. Phylloquinone + NADH + H+ <=> Phylloquinol + NAD+ (R03816, EC 1.6.5.2). Catalysed by NAD(P)H dehydrogenase (quinone): SLUG_01350.
(S)-2-Acetolactate <=> (R)-Acetoin. (S)-2-Acetolactate <=> (R)-Acetoin + CO2 (R02948, EC 4.1.1.5). Catalysed by acetolactate decarboxylase: SLUG_03960.
Diacetyl <=> (S)-Acetoin. Diacetyl + NADH + H+ <=> (S)-Acetoin + NAD+ (R09078, EC 1.1.1.304). Catalysed by meso-butanediol dehydrogenase / (S,S)-butanediol dehydrogenase / diacetyl reductase: butA (SLUG_01760), SLUG_11940.
2-Oxoglutarate <=> Succinyl-CoA. 2 Reduced ferredoxin + Succinyl-CoA + CO2 + 2 H+ <=> 2 Oxidized ferredoxin + 2-Oxoglutarate + CoA (R01197, EC 1.2.7.11, 1.2.7.3). Catalysed by 2-oxoglutarate/2-oxoacid ferredoxin oxidoreductase subunit alpha: SLUG_16070; 2-oxoglutarate/2-oxoacid ferredoxin oxidoreductase subunit beta: SLUG_16060.
2-Oxoglutarate <=> Succinyl-CoA. 2-Oxoglutarate + CoA + NAD+ <=> Succinyl-CoA + CO2 + NADH + H+ (R08549, EC 1.2.1.105). Catalysed by 2-oxoglutarate dehydrogenase E1 component: odhA (SLUG_15040); dihydrolipoyl dehydrogenase: SLUG_02280, SLUG_05120, bfmBC, pdhD; 2-oxoglutarate dehydrogenase E2 component (dihydrolipoamide succinyltransferase): odhB (SLUG_15030).
L-Glutamate <=> 2-Oxoglutarate. 2 L-Glutamate + NADP+ <=> L-Glutamine + 2-Oxoglutarate + NADPH + H+ (R00114, EC 1.4.1.13). Catalysed by glutamate synthase (NADPH) large chain: gltA (SLUG_23390); glutamate synthase (NADPH) small chain: gltB (SLUG_23380).
Uroporphyrinogen I <=> Coproporphyrinogen I. Uroporphyrinogen I <=> Coproporphyrinogen I + 4 CO2 (R04972, EC 4.1.1.37). Catalysed by uroporphyrinogen decarboxylase: hemE.
Coproporphyrinogen III <=> Coproporphyrin III. Coproporphyrinogen III + 3 Oxygen <=> Coproporphyrin III + 3 Hydrogen peroxide (R04178, EC 1.3.3.15). Catalysed by protoporphyrinogen/coproporphyrinogen III oxidase: hemY.
Heme <=> Heme O. Heme + H2O + trans,trans-Farnesyl diphosphate <=> Heme O + Diphosphate (R07411, EC 2.5.1.141). Catalysed by heme o synthase: ctaB (SLUG_17530).
Heme O <=> Heme A. Heme O + H2O + 2 Acceptor <=> Heme A + 2 Reduced acceptor (R07412, EC 1.17.99.9). Catalysed by heme a synthase: ctaA (SLUG_17540).
Heme <=> 5-Oxo-delta-bilirubin. Heme + 5 Reduced acceptor + 4 Oxygen <=> 5-Oxo-delta-bilirubin + Fe2+ + Formaldehyde + 5 Acceptor + 4 H2O (R10468, EC 1.14.99.48). Catalysed by heme oxygenase (staphylobilin-producing): isdG (SLUG_01000).
3-Phospho-D-glycerate <=> 3-Phospho-D-glyceroyl phosphate. ATP + 3-Phospho-D-glycerate <=> ADP + 3-Phospho-D-glyceroyl phosphate (R01512, EC 2.7.2.3). Catalysed by phosphoglycerate kinase: pgk (SLUG_20260).
3-Phospho-D-glycerate <=> 3-Phosphonooxypyruvate. 3-Phospho-D-glycerate + NAD+ <=> 3-Phosphonooxypyruvate + NADH + H+ (R01513, EC 1.1.1.95). Catalysed by D-3-phosphoglycerate dehydrogenase / 2-oxoglutarate reductase: SLUG_12050.
L-Serine <=> Pyruvate. L-Serine <=> Pyruvate + Ammonia (R00220, EC 4.3.1.17, 4.3.1.19). Catalysed by L-serine dehydratase: SLUG_04660, SLUG_04670; threonine dehydratase: ilvA (SLUG_09990), tdcB (SLUG_22490).
L-Cystathionine <=> L-Cysteine. L-Cystathionine + H2O <=> L-Cysteine + Ammonia + 2-Oxobutanoate (R01001, EC 4.4.1.1). Catalysed by cystathionine gamma-lyase / homocysteine desulfhydrase: SLUG_23510.
L-Cystathionine <=> L-Homocysteine. L-Cystathionine + H2O <=> L-Homocysteine + Ammonia + Pyruvate (R01286, EC 4.4.1.13). Catalysed by cysteine-S-conjugate beta-lyase: SLUG_23970; cysteine-S-conjugate beta-lyase: SLUG_02260.
L-Homocysteine <=> L-Methionine. 5-Methyltetrahydrofolate + L-Homocysteine <=> Tetrahydrofolate + L-Methionine (R00946, EC 2.1.1.13). Catalysed by methionine synthase / methylenetetrahydrofolate reductase (NADH): SLUG_23980.
2-(2'-Methylthio)ethylmalic acid <=> 3-(2'-Methylthio)ethylmalic acid (R08620, EC 4.2.1.170). Catalysed by 3-isopropylmalate/(R)-2-methylmalate dehydratase large subunit: leuC.
2-Oxo-5-methylthiopentanoic acid <=> Homomethionine. 2-Oxo-5-methylthiopentanoic acid + L-Amino acid <=> Homomethionine + 2-Oxo acid (R08622, EC 2.6.1.-). Catalysed by branched-chain amino acid aminotransferase: SLUG_22510.
L-Homocysteine <=> L-Methionine. 5-Methyltetrahydropteroyltri-L-glutamate + L-Homocysteine <=> Tetrahydropteroyltri-L-glutamate + L-Methionine (R04405, EC 2.1.1.14). Catalysed by 5-methyltetrahydropteroyltriglutamate--homocysteine methyltransferase: metE (SLUG_23990).
D-Glycerate <=> 2-Phospho-D-glycerate. D-Glycerate + ATP <=> 2-Phospho-D-glycerate + ADP (R08572, EC 2.7.1.165). Catalysed by glycerate 2-kinase: SLUG_05720, SLUG_20580.
2-Phospho-D-glycerate <=> Phosphoenolpyruvate. 2-Phospho-D-glycerate <=> Phosphoenolpyruvate + H2O (R00658, EC 4.2.1.11). Catalysed by enolase 1/2/3: eno (SLUG_20230).
2-Phospho-D-glycerate <=> 3-Phospho-D-glycerate (R01518, EC 5.4.2.11, 5.4.2.12). Catalysed by 2,3-bisphosphoglycerate-dependent phosphoglycerate mutase: SLUG_05760, SLUG_23800; 2,3-bisphosphoglycerate-independent phosphoglycerate mutase: pgm (SLUG_20240).
Ammonia <=> L-Glutamine. L-Glutamine + H2O <=> L-Glutamate + Ammonia (R00256, EC 3.5.1.2, 6.3.5.5). Catalysed by carbamoyl-phosphate synthase large subunit: pyrAB; carbamoyl-phosphate synthase small subunit: pyrAA; phosphoribosylformylglycinamidine synthase subunit PurQ / glutaminase: purQ (SLUG_18020).
L-Proline <=> (S)-1-Pyrroline-5-carboxylate. L-Proline + NAD+ <=> (S)-1-Pyrroline-5-carboxylate + NADH + H+ (R01248, EC 1.5.1.2). Catalysed by pyrroline-5-carboxylate reductase: SLUG_14080.
L-Proline <=> (S)-1-Pyrroline-5-carboxylate. L-Proline + NADP+ <=> (S)-1-Pyrroline-5-carboxylate + NADPH + H+ (R01251, EC 1.5.1.2). Catalysed by pyrroline-5-carboxylate reductase: SLUG_14080.
L-Proline <=> (S)-1-Pyrroline-5-carboxylate. L-Proline + Quinone <=> (S)-1-Pyrroline-5-carboxylate + Hydroquinone (R01253, EC 1.5.5.2). Catalysed by proline dehydrogenase: SLUG_11640.
ATP + Glycerol <=> ADP + sn-Glycerol 3-phosphate (R00847, EC 2.7.1.30). Catalysed by glycerol kinase: glpK (SLUG_15950).
Links D-Glyceraldehyde and D-Glycerate. D-Glyceraldehyde + NAD+ + H2O <=> D-Glycerate + NADH + H+ (R01752, EC 1.2.1.3). Catalysed by aldehyde dehydrogenase (NAD+): SLUG_04770, SLUG_09450.
Phosphatidate <=> CDP-diacylglycerol. CTP + Phosphatidate <=> Diphosphate + CDP-diacylglycerol (R01799, EC 2.7.7.41). Catalysed by phosphatidate cytidylyltransferase: SLUG_16360.
Phosphatidate <=> 1-Acyl-sn-glycerol 3-phosphate. Phosphatidate + CoA <=> 1-Acyl-sn-glycerol 3-phosphate + Acyl-CoA (R02241, EC 2.3.1.51). Catalysed by 1-acyl-sn-glycerol-3-phosphate acyltransferase: SLUG_12020.
Phosphatidylcholine <=> 1,2-Diacyl-sn-glycerol. Phosphatidylcholine + H2O <=> 1,2-Diacyl-sn-glycerol + Choline phosphate (R01312, EC 3.1.4.3). Catalysed by phospholipase C: hlb (SLUG_00320).
1,2-Diacyl-sn-glycerol <=> Phosphatidate. ATP + 1,2-Diacyl-sn-glycerol <=> ADP + Phosphatidate (R02240, EC 2.7.1.107). Catalysed by diacylglycerol kinase (ATP): SLUG_10680.
Phosphatidylethanolamine <=> 1,2-Diacyl-sn-glycerol. Phosphatidylethanolamine + H2O <=> 1,2-Diacyl-sn-glycerol + Ethanolamine phosphate (R02052, EC 3.1.4.3). Catalysed by phospholipase C: hlb.
ADP <=> ATP. ATP + NDP <=> ADP + Nucleoside triphosphate (R00331, EC 2.7.4.6). Catalysed by nucleoside-diphosphate kinase: ndk (SLUG_14360).
L-Ornithine <=> Putrescine. L-Ornithine <=> Putrescine + CO2 (R00670, EC 4.1.1.17). Catalysed by ornithine decarboxylase: odcI (SLUG_02450).
sn-Glycerol 3-phosphate <=> Glycerone phosphate. sn-Glycerol 3-phosphate + NAD+ <=> Glycerone phosphate + NADH + H+ (R00842, EC 1.1.1.94). Catalysed by glycerol-3-phosphate dehydrogenase (NAD(P)+): gpsA (SLUG_14310).
sn-Glycerol 3-phosphate <=> Glycerone phosphate. sn-Glycerol 3-phosphate + NADP+ <=> Glycerone phosphate + NADPH + H+ (R00844, EC 1.1.1.94). Catalysed by glycerol-3-phosphate dehydrogenase (NAD(P)+): gpsA.
sn-Glycerol 3-phosphate <=> Glycerone phosphate. sn-Glycerol 3-phosphate + FAD <=> Glycerone phosphate + FADH2 (R00848, EC 1.1.5.3). Catalysed by glycerol-3-phosphate dehydrogenase: glpD (SLUG_15940).
sn-Glycerol 3-phosphate <=> 1-Acyl-sn-glycerol 3-phosphate. Acyl phosphate + sn-Glycerol 3-phosphate <=> 1-Acyl-sn-glycerol 3-phosphate + Orthophosphate (R12241, EC 2.3.1.275). Catalysed by acyl phosphate:glycerol-3-phosphate acyltransferase: SLUG_15460.
D-Ribulose 5-phosphate <=> D-Xylulose 5-phosphate (R01529, EC 5.1.3.1). Catalysed by ribulose-phosphate 3-epimerase: SLUG_16810.
2-Polyprenyl-6-methoxy-1,4-benzoquinone <=> 2-Polyprenyl-3-methyl-6-methoxy-1,4-benzoquinone. 2-Polyprenyl-6-methoxy-1,4-benzoquinone + S-Adenosyl-L-methionine <=> 2-Polyprenyl-3-methyl-6-methoxy-1,4-benzoquinone + S-Adenosyl-L-homocysteine (R08774). Catalysed by demethylmenaquinone methyltransferase / 2-methoxy-6-polyprenyl-1,4-benzoquinol methylase: menH.
D-Fructose 6-phosphate <=> D-Fructose 1,6-bisphosphate. ATP + D-Fructose 6-phosphate <=> ADP + D-Fructose 1,6-bisphosphate (R00756, EC 2.7.1.11). Catalysed by 6-phosphofructokinase 1: pfkA (SLUG_12290).
D-Fructose 1,6-bisphosphate <=> Glycerone phosphate + D-Glyceraldehyde 3-phosphate (R01068, EC 4.1.2.13). Catalysed by fructose-bisphosphate aldolase, class I: fda (SLUG_03830); fructose-bisphosphate aldolase, class II: SLUG_09420.
D-Glyceraldehyde 3-phosphate <=> Glycerone phosphate (R01015, EC 5.3.1.1). Catalysed by triosephosphate isomerase (TIM): tpiA (SLUG_20250).
D-Glyceraldehyde 3-phosphate <=> 3-Phospho-D-glyceroyl phosphate. D-Glyceraldehyde 3-phosphate + Orthophosphate + NAD+ <=> 3-Phospho-D-glyceroyl phosphate + NADH + H+ (R01061, EC 1.2.1.12, 1.2.1.59). Catalysed by glyceraldehyde 3-phosphate dehydrogenase (phosphorylating): gap1 (SLUG_20270); glyceraldehyde-3-phosphate dehydrogenase (NAD(P)+) (phosphorylating): gap2 (SLUG_12390).
D-Glyceraldehyde 3-phosphate <=> 3-Phospho-D-glyceroyl phosphate. D-Glyceraldehyde 3-phosphate + Orthophosphate + NADP+ <=> 3-Phospho-D-glyceroyl phosphate + NADPH + H+ (R01063, EC 1.2.1.59). Catalysed by glyceraldehyde-3-phosphate dehydrogenase (NAD(P)+) (phosphorylating): gap2.
D-Glyceraldehyde 3-phosphate + D-Fructose 6-phosphate <=> D-Erythrose 4-phosphate + D-Xylulose 5-phosphate. D-Fructose 6-phosphate + D-Glyceraldehyde 3-phosphate <=> D-Erythrose 4-phosphate + D-Xylulose 5-phosphate (R01067, EC 2.2.1.1). Catalysed by transketolase: SLUG_15560.
D-Glyceraldehyde 3-phosphate + Sedoheptulose 7-phosphate <=> D-Xylulose 5-phosphate + D-Ribose 5-phosphate. Sedoheptulose 7-phosphate + D-Glyceraldehyde 3-phosphate <=> D-Ribose 5-phosphate + D-Xylulose 5-phosphate (R01641, EC 2.2.1.1). Catalysed by transketolase: SLUG_15560.
D-Ribose 5-phosphate <=> 5-Phospho-alpha-D-ribose 1-diphosphate. ATP + D-Ribose 5-phosphate <=> AMP + 5-Phospho-alpha-D-ribose 1-diphosphate (R01049, EC 2.7.6.1). Catalysed by ribose-phosphate pyrophosphokinase: prs (SLUG_23080).
D-Ribose 5-phosphate <=> D-Ribulose 5-phosphate (R01056, EC 5.3.1.6). Catalysed by ribose 5-phosphate isomerase A: SLUG_06960.
D-Glyceraldehyde 3-phosphate + Sedoheptulose 7-phosphate <=> D-Erythrose 4-phosphate + D-Fructose 6-phosphate. Sedoheptulose 7-phosphate + D-Glyceraldehyde 3-phosphate <=> D-Erythrose 4-phosphate + D-Fructose 6-phosphate (R08575, EC 2.2.1.2). Catalysed by transaldolase: SLUG_11530.
D-Fructose 6-phosphate <=> D-Fructose 1,6-bisphosphate. D-Fructose 1,6-bisphosphate + H2O <=> D-Fructose 6-phosphate + Orthophosphate (R00762, EC 3.1.3.11). Catalysed by fructose-1,6-bisphosphatase III: SLUG_04900.
2-Oxoadipate <=> Glutaryl-CoA. 2-Oxoadipate + CoA + NAD+ <=> Glutaryl-CoA + CO2 + NADH + H+ (R01933, EC 1.2.1.-). Catalysed by dihydrolipoyl dehydrogenase: SLUG_02280, SLUG_05120, bfmBC, pdhD; 2-oxoglutarate dehydrogenase E2 component (dihydrolipoamide succinyltransferase): odhB.
Indole <=> L-Tryptophan. L-Serine + Indole <=> L-Tryptophan + H2O (R00674, EC 4.2.1.20). Catalysed by tryptophan synthase alpha chain: trpA; tryptophan synthase beta chain: trpB.
2,3,4,5-Tetrahydrodipicolinate <=> N-Acetyl-L-2-amino-6-oxopimelate. 2,3,4,5-Tetrahydrodipicolinate + Acetyl-CoA + H2O <=> N-Acetyl-L-2-amino-6-oxopimelate + CoA (R04364, EC 2.3.1.89). Catalysed by tetrahydrodipicolinate N-acetyltransferase: dapD (SLUG_14870).
L-Arginine <=> L-Citrulline. L-Arginine + H2O <=> L-Citrulline + Ammonia (R00552, EC 3.5.3.6). Catalysed by arginine deiminase: arcA (SLUG_03140).
Prephenate <=> 3-(4-Hydroxyphenyl)pyruvate. Prephenate + NAD+ <=> 3-(4-Hydroxyphenyl)pyruvate + CO2 + NADH + H+ (R01728, EC 1.3.1.12). Catalysed by prephenate dehydrogenase: SLUG_15340.
Isocitrate <=> Oxalosuccinate. Isocitrate + NADP+ <=> Oxalosuccinate + NADPH + H+ (R01899, EC 1.1.1.42). Catalysed by isocitrate dehydrogenase: citC (SLUG_12330).
Oxalosuccinate <=> 2-Oxoglutarate. Oxalosuccinate <=> 2-Oxoglutarate + CO2 (R00268, EC 1.1.1.42). Catalysed by isocitrate dehydrogenase: citC.
(S)-Malate <=> Oxaloacetate. (S)-Malate + Quinone <=> Oxaloacetate + Hydroquinone (R00361, EC 1.1.5.4). Catalysed by malate dehydrogenase (quinone): mqo2 (SLUG_03740), mqo1 (SLUG_06720).
(S)-Malate <=> Fumarate. (S)-Malate <=> Fumarate + H2O (R01082, EC 4.2.1.2). Catalysed by fumarate hydratase, class II: citG (SLUG_11160).
D-Glucose 1-phosphate <=> alpha-D-Glucose 6-phosphate (R00959, EC 5.4.2.2). Catalysed by phosphoglucomutase: SLUG_05090.
alpha-D-Glucose 6-phosphate <=> beta-D-Glucose 6-phosphate (R02739, EC 5.3.1.9). Catalysed by glucose-6-phosphate isomerase: SLUG_18890.
beta-D-Glucose 6-phosphate <=> D-Glucono-1,5-lactone 6-phosphate. beta-D-Glucose 6-phosphate + NADP+ <=> D-Glucono-1,5-lactone 6-phosphate + NADPH + H+ (R02736, EC 1.1.1.363, 1.1.1.49). Catalysed by glucose-6-phosphate 1-dehydrogenase: zwf (SLUG_14060).
D-Glucono-1,5-lactone 6-phosphate <=> 6-Phospho-D-gluconate. D-Glucono-1,5-lactone 6-phosphate + H2O <=> 6-Phospho-D-gluconate (R02035, EC 3.1.1.31). Catalysed by 6-phosphogluconolactonase: SLUG_10450.
6-Phospho-D-gluconate <=> D-Ribulose 5-phosphate. 6-Phospho-D-gluconate + NADP+ <=> D-Ribulose 5-phosphate + CO2 + NADPH + H+ (R01528, EC 1.1.1.44). Catalysed by 6-phosphogluconate dehydrogenase: gnd (SLUG_14020).
6-Phospho-D-gluconate <=> D-Ribulose 5-phosphate. 6-Phospho-D-gluconate + NAD+ <=> D-Ribulose 5-phosphate + CO2 + NADH + H+ (R10221, EC 1.1.1.343). Catalysed by 6-phosphogluconate dehydrogenase: gnd.
beta-D-Glucose 6-phosphate <=> D-Glucono-1,5-lactone 6-phosphate. beta-D-Glucose 6-phosphate + NAD+ <=> D-Glucono-1,5-lactone 6-phosphate + NADH + H+ (R10907, EC 1.1.1.363). Catalysed by glucose-6-phosphate 1-dehydrogenase: zwf.
alpha-D-Glucose 6-phosphate <=> beta-D-Fructose 6-phosphate (R02740, EC 5.3.1.9). Catalysed by glucose-6-phosphate isomerase: SLUG_18890.
alpha-D-Glucose 6-phosphate <=> D-Fructose 6-phosphate (R13199, EC 5.3.1.9). Catalysed by glucose-6-phosphate isomerase: SLUG_18890.
D-Glucose 1-phosphate <=> D-Glucose 6-phosphate (R08639, EC 5.4.2.2). Catalysed by phosphoglucomutase: SLUG_05090.
D-Glucose 6-phosphate <=> D-Glucose. ATP + D-Glucose <=> ADP + D-Glucose 6-phosphate (R00299, EC 2.7.1.2). Catalysed by glucokinase: glkA (SLUG_13640).
D-Gluconic acid <=> 6-Phospho-D-gluconate. ATP + D-Gluconic acid <=> ADP + 6-Phospho-D-gluconate (R01737, EC 2.7.1.12). Catalysed by gluconokinase: gntK (SLUG_05050).
D-Glucose 6-phosphate <=> D-Fructose 6-phosphate (R00771, EC 5.3.1.9). Catalysed by glucose-6-phosphate isomerase: SLUG_18890.
1D-myo-Inositol 3-phosphate <=> myo-Inositol. 1D-myo-Inositol 3-phosphate + H2O <=> myo-Inositol + Orthophosphate (R01187, EC 3.1.3.25). Catalysed by myo-inositol-1(or 4)-monophosphatase: SLUG_07170, SLUG_17630.
L-Homoserine <=> O-Succinyl-L-homoserine. Succinyl-CoA + L-Homoserine <=> CoA + O-Succinyl-L-homoserine (R01777, EC 2.3.1.46). Catalysed by homoserine O-acetyltransferase/O-succinyltransferase: SLUG_00110.
O-Succinyl-L-homoserine <=> Succinate + L-Cystathionine. O-Succinyl-L-homoserine + L-Cysteine <=> L-Cystathionine + Succinate (R03260, EC 2.5.1.48). Catalysed by cystathionine gamma-synthase: SLUG_23960.
Succinate <=> Succinyl-CoA. ATP + Succinate + CoA <=> ADP + Orthophosphate + Succinyl-CoA (R00405, EC 6.2.1.5). Catalysed by succinyl-CoA synthetase alpha subunit: SLUG_16520; succinyl-CoA synthetase beta subunit: SLUG_16530.
Succinate <=> Fumarate. Quinone + Succinate <=> Hydroquinone + Fumarate (R02164, EC 1.3.5.1). Catalysed by succinate dehydrogenase flavoprotein subunit: sdhA (SLUG_17300); succinate dehydrogenase iron-sulfur subunit: sdhB (SLUG_17290); succinate dehydrogenase cytochrome b subunit: sdhC (SLUG_17310).
L-Threonine <=> Glycine. L-Threonine <=> Glycine + Acetaldehyde (R00751, EC 4.1.2.48). Catalysed by threonine aldolase: SLUG_15840.
L-Threonine <=> 2-Oxobutanoate. L-Threonine <=> 2-Oxobutanoate + Ammonia (R00996, EC 4.3.1.19). Catalysed by threonine dehydratase: ilvA, tdcB.
Penicillin <=> 6-Aminopenicillanate. Penicillin + H2O <=> Carboxylate + 6-Aminopenicillanate (R02170, EC 3.5.1.11). Catalysed by penicillin V amidase: SLUG_22250.
Fe-coproporphyrin III <=> Coproporphyrin III. Fe-coproporphyrin III + 2 H+ <=> Coproporphyrin III + Fe2+ (R11329, EC 4.99.1.9). Catalysed by protoporphyrin/coproporphyrin ferrochelatase: hemH.
Aminofructose 6-phosphate <=> Iminoerythrose 4-phosphate. Aminofructose 6-phosphate + D-Ribose 5-phosphate <=> Iminoerythrose 4-phosphate + Sedoheptulose 7-phosphate (R06590, EC 2.2.1.1). Catalysed by transketolase: SLUG_15560.
4,4'-Diaponeurosporene <=> 4,4'-Diaponeurosporenic acid. 4,4'-Diaponeurosporene + 3 Reduced acceptor + 3 Oxygen <=> 4,4'-Diaponeurosporenic acid + 3 Acceptor + 4 H2O (R07654). Catalysed by diapolycopene oxygenase: SLUG_01830.
4,4'-Diaponeurosporene <=> 4,4'-Diapolycopene. 4,4'-Diaponeurosporene + FAD <=> 4,4'-Diapolycopene + FADH2 (R09746, EC 1.3.8.2). Catalysed by 4,4'-diapophytoene desaturase: crtN.
4,4'-Diapolycopene <=> 4,4'-Diapolycopenedial. 4,4'-Diapolycopene + 4 Reduced acceptor + 4 Oxygen <=> 4,4'-Diapolycopenedial + 4 Acceptor + 6 H2O (R09671, EC 1.14.99.44). Catalysed by diapolycopene oxygenase: SLUG_01830.
4,4'-Diapolycopenedial <=> 4,4'-Diapolycopene-4,4'-dioate. 4,4'-Diapolycopenedial + 2 H2O + 2 Acceptor <=> 4,4'-Diapolycopene-4,4'-dioate + 2 Reduced acceptor (R11914, EC 1.2.99.10). Catalysed by 4,4'-diapolycopenoate synthase / 4,4'-diaponeurosporenal dehydrogenase: SLUG_10460.
AMP <=> ADP. ATP + AMP <=> 2 ADP (R00127, EC 2.7.4.3). Catalysed by adenylate kinase: adk (SLUG_07900).
IMP <=> 1-(5'-Phosphoribosyl)-5-formamido-4-imidazolecarboxamide. IMP + H2O <=> 1-(5'-Phosphoribosyl)-5-formamido-4-imidazolecarboxamide (R01127, EC 3.5.4.10). Catalysed by phosphoribosylaminoimidazolecarboxamide formyltransferase / IMP cyclohydrolase: purH (SLUG_17970).
IMP <=> Xanthosine 5'-phosphate. IMP + NAD+ + H2O <=> Xanthosine 5'-phosphate + NADH + H+ (R01130, EC 1.1.1.205). Catalysed by IMP dehydrogenase: guaB (SLUG_23670).
Xanthosine 5'-phosphate <=> Xanthine. Xanthosine 5'-phosphate + Diphosphate <=> Xanthine + 5-Phospho-alpha-D-ribose 1-diphosphate (R02142, EC 2.4.2.22, 2.4.2.8). Catalysed by hypoxanthine phosphoribosyltransferase: hpt (SLUG_22980); xanthine phosphoribosyltransferase: xpt (SLUG_23690).
Xanthosine <=> Xanthine. Xanthosine + Orthophosphate <=> Xanthine + alpha-D-Ribose 1-phosphate (R02297, EC 2.4.2.1). Catalysed by purine-nucleoside phosphorylase: deoD2 (SLUG_09260).
L-Asparagine <=> L-Aspartate. L-Asparagine + H2O <=> L-Aspartate + Ammonia (R00485, EC 3.5.1.1). Catalysed by L-asparaginase: SLUG_14270.
Sulfate <=> Adenylyl sulfate. ATP + Sulfate <=> Diphosphate + Adenylyl sulfate (R00529, EC 2.7.7.4). Catalysed by sulfate adenylyltransferase: SLUG_03560.
(S)-Lactate <=> Pyruvate. (S)-Lactate + NAD+ <=> Pyruvate + NADH + H+ (R00703, EC 1.1.1.27). Catalysed by L-lactate dehydrogenase: ldh2 (SLUG_00750), SLUG_04550.
Ethanol <=> Acetaldehyde. Ethanol + NAD+ <=> Acetaldehyde + NADH + H+ (R00754, EC 1.1.1.1). Catalysed by alcohol dehydrogenase, propanol-preferring: adhA (SLUG_21990).
5-Phosphoribosylamine <=> 5-Phospho-alpha-D-ribose 1-diphosphate. 5-Phosphoribosylamine + Diphosphate + L-Glutamate <=> L-Glutamine + 5-Phospho-alpha-D-ribose 1-diphosphate + H2O (R01072, EC 2.4.2.14). Catalysed by amidophosphoribosyltransferase: purF (SLUG_18000).
L-Leucine <=> 4-Methyl-2-oxopentanoate. L-Leucine + 2-Oxoglutarate <=> 4-Methyl-2-oxopentanoate + L-Glutamate (R01090, EC 2.6.1.42). Catalysed by branched-chain amino acid aminotransferase: SLUG_22510.
alpha-D-Glucose <=> beta-D-Glucose (R01602, EC 5.1.3.3). Catalysed by aldose 1-epimerase: SLUG_06940.
beta-D-Glucose <=> beta-D-Glucose 6-phosphate. ATP + beta-D-Glucose <=> ADP + beta-D-Glucose 6-phosphate (R01600, EC 2.7.1.2). Catalysed by glucokinase: glkA.
Apo-[acyl-carrier protein] <=> Acyl-carrier protein. CoA + Apo-[acyl-carrier protein] <=> Adenosine 3',5'-bisphosphate + Acyl-carrier protein (R01625, EC 2.7.8.7). Catalysed by holo-[acyl-carrier protein] synthase: acpS (SLUG_09880).
alpha-D-Glucose <=> alpha-D-Glucose 6-phosphate. ATP + alpha-D-Glucose <=> ADP + alpha-D-Glucose 6-phosphate (R01786, EC 2.7.1.2). Catalysed by glucokinase: glkA.
(R,R)-Butane-2,3-diol <=> (R)-Acetoin. (R,R)-Butane-2,3-diol + NAD+ <=> (R)-Acetoin + NADH + H+ (R02946, EC 1.1.1.4). Catalysed by (R,R)-butanediol dehydrogenase / meso-butanediol dehydrogenase / diacetyl reductase: SLUG_05410; meso-butanediol dehydrogenase / (S,S)-butanediol dehydrogenase / diacetyl reductase: butA, SLUG_11940.
Links (S)-2-Methylbutanoyl-CoA and CoA. (S)-2-Methylbutanoyl-CoA + Enzyme N6-(dihydrolipoyl)lysine <=> CoA + [Dihydrolipoyllysine-residue (2-methylpropanoyl)transferase] S-(2-methylbutanoyl)dihydrolipoyllysine (R03174, EC 2.3.1.168). Catalysed by 2-oxoisovalerate dehydrogenase E2 component (dihydrolipoyl transacylase): bfmB (SLUG_13970).
(S,S)-Butane-2,3-diol <=> (S)-Acetoin. (S,S)-Butane-2,3-diol + NAD+ <=> (S)-Acetoin + NADH + H+ (R03707, EC 1.1.1.76). Catalysed by meso-butanediol dehydrogenase / (S,S)-butanediol dehydrogenase / diacetyl reductase: butA, SLUG_11940.
5-Phosphoribosylamine <=> 5'-Phosphoribosylglycinamide. ATP + 5-Phosphoribosylamine + Glycine <=> ADP + Orthophosphate + 5'-Phosphoribosylglycinamide (R04144, EC 6.3.4.13). Catalysed by phosphoribosylamine---glycine ligase: purD (SLUG_17960).
5'-Phosphoribosylglycinamide <=> 5'-Phosphoribosyl-N-formylglycinamide. 10-Formyltetrahydrofolate + 5'-Phosphoribosylglycinamide <=> Tetrahydrofolate + 5'-Phosphoribosyl-N-formylglycinamide (R04325, EC 2.1.2.2). Catalysed by phosphoribosylglycinamide formyltransferase 1: purN (SLUG_17980).
5'-Phosphoribosyl-N-formylglycinamide <=> 2-(Formamido)-N1-(5'-phosphoribosyl)acetamidine. ATP + 5'-Phosphoribosyl-N-formylglycinamide + L-Glutamine + H2O <=> ADP + Orthophosphate + 2-(Formamido)-N1-(5'-phosphoribosyl)acetamidine + L-Glutamate (R04463, EC 6.3.5.3). Catalysed by phosphoribosylformylglycinamidine synthase subunit PurS: SLUG_18030; phosphoribosylformylglycinamidine synthase subunit PurQ / glutaminase: purQ; phosphoribosylformylglycinamidine synthase subunit PurL: purL (SLUG_18010).
2-(Formamido)-N1-(5'-phosphoribosyl)acetamidine <=> Aminoimidazole ribotide. ATP + 2-(Formamido)-N1-(5'-phosphoribosyl)acetamidine <=> ADP + Orthophosphate + Aminoimidazole ribotide (R04208, EC 6.3.3.1). Catalysed by phosphoribosylformylglycinamidine cyclo-ligase: purM (SLUG_17990).
Aminoimidazole ribotide <=> 5-Carboxyamino-1-(5-phospho-D-ribosyl)imidazole. ATP + Aminoimidazole ribotide + HCO3- <=> ADP + Orthophosphate + 5-Carboxyamino-1-(5-phospho-D-ribosyl)imidazole (R07404, EC 6.3.4.18). Catalysed by 5-(carboxyamino)imidazole ribonucleotide synthase: purK (SLUG_18050).
5-Carboxyamino-1-(5-phospho-D-ribosyl)imidazole <=> 1-(5-Phospho-D-ribosyl)-5-amino-4-imidazolecarboxylate (R07405, EC 5.4.99.18). Catalysed by 5-(carboxyamino)imidazole ribonucleotide mutase: purE (SLUG_18060).
1-(5-Phospho-D-ribosyl)-5-amino-4-imidazolecarboxylate <=> 1-(5'-Phosphoribosyl)-5-amino-4-(N-succinocarboxamide)-imidazole. ATP + 1-(5-Phospho-D-ribosyl)-5-amino-4-imidazolecarboxylate + L-Aspartate <=> ADP + Orthophosphate + 1-(5'-Phosphoribosyl)-5-amino-4-(N-succinocarboxamide)-imidazole (R04591, EC 6.3.2.6). Catalysed by phosphoribosylaminoimidazole-succinocarboxamide synthase: purC (SLUG_18040).
1-(5'-Phosphoribosyl)-5-amino-4-(N-succinocarboxamide)-imidazole <=> 1-(5'-Phosphoribosyl)-5-amino-4-imidazolecarboxamide. 1-(5'-Phosphoribosyl)-5-amino-4-(N-succinocarboxamide)-imidazole <=> Fumarate + 1-(5'-Phosphoribosyl)-5-amino-4-imidazolecarboxamide (R04559, EC 4.3.2.2). Catalysed by adenylosuccinate lyase: purB (SLUG_10570).
1-(5'-Phosphoribosyl)-5-amino-4-imidazolecarboxamide <=> 1-(5'-Phosphoribosyl)-5-formamido-4-imidazolecarboxamide. 10-Formyltetrahydrofolate + 1-(5'-Phosphoribosyl)-5-amino-4-imidazolecarboxamide <=> Tetrahydrofolate + 1-(5'-Phosphoribosyl)-5-formamido-4-imidazolecarboxamide (R04560, EC 2.1.2.3). Catalysed by phosphoribosylaminoimidazolecarboxamide formyltransferase / IMP cyclohydrolase: purH.
N6-Acetyl-LL-2,6-diaminoheptanedioate <=> N-Acetyl-L-2-amino-6-oxopimelate. N6-Acetyl-LL-2,6-diaminoheptanedioate + 2-Oxoglutarate <=> N-Acetyl-L-2-amino-6-oxopimelate + L-Glutamate (R04467, EC 2.6.1.-). Catalysed by aminotransferase: SLUG_18220.
2-Octaprenyl-6-methoxy-1,4-benzoquinone <=> 2-Octaprenyl-3-methyl-6-methoxy-1,4-benzoquinone. 2-Octaprenyl-6-methoxy-1,4-benzoquinone + S-Adenosyl-L-methionine <=> 2-Octaprenyl-3-methyl-6-methoxy-1,4-benzoquinone + S-Adenosyl-L-homocysteine (R04990). Catalysed by demethylmenaquinone methyltransferase / 2-methoxy-6-polyprenyl-1,4-benzoquinol methylase: menH.
meso-2,3-Butanediol <=> (S)-Acetoin. meso-2,3-Butanediol + NAD+ <=> (S)-Acetoin + NADH + H+ (R10504, EC 1.1.1.-). Catalysed by (R,R)-butanediol dehydrogenase / meso-butanediol dehydrogenase / diacetyl reductase: SLUG_05410.
meso-2,3-Butanediol <=> (R)-Acetoin. meso-2,3-Butanediol + NAD+ <=> (R)-Acetoin + NADH + H+ (R10505, EC 1.1.1.-). Catalysed by meso-butanediol dehydrogenase / (S,S)-butanediol dehydrogenase / diacetyl reductase: butA, SLUG_11940.
Links Sinigrin and Sinigrin-6-phosphate. Sinigrin + Protein N(pi)-phospho-L-histidine <=> Sinigrin-6-phosphate + Protein histidine (R13791, EC 2.7.1.-). Catalysed by beta-glucoside PTS system EIICBA component: SLUG_03760.
UDP-glucose <=> D-Glucose 1-phosphate. UTP + D-Glucose 1-phosphate <=> Diphosphate + UDP-glucose (R00289, EC 2.7.7.9). Catalysed by UTP--glucose-1-phosphate uridylyltransferase: gtaB (SLUG_05070).
D-Fructose <=> D-Fructose 6-phosphate. ATP + D-Fructose <=> ADP + D-Fructose 6-phosphate (R00760, EC 2.7.1.4). Catalysed by fructokinase: SLUG_10200.
Sucrose <=> D-Fructose. Sucrose + H2O <=> D-Fructose + D-Glucose (R00801, EC 3.2.1.20, 3.2.1.26). Catalysed by alpha-glucosidase: malA (SLUG_14040); beta-fructofuranosidase: scrB (SLUG_10190), SLUG_24140.
(S)-3-Methyl-2-oxopentanoic acid + Enzyme N6-(lipoyl)lysine <=> [Dihydrolipoyllysine-residue (2-methylpropanoyl)transferase] S-(2-methylbutanoyl)dihydrolipoyllysine + CO2 (R04225, EC 1.2.4.4). Catalysed by 2-oxoisovalerate dehydrogenase E1 component subunit alpha: bfmBAA (SLUG_13950); 2-oxoisovalerate dehydrogenase E1 component subunit beta: bfmBAB (SLUG_13960).
Enzyme N6-(dihydrolipoyl)lysine + NAD+ <=> Enzyme N6-(lipoyl)lysine + NADH + H+ (R07618, EC 1.8.1.4). Catalysed by dihydrolipoyl dehydrogenase: SLUG_02280, SLUG_05120, bfmBC, pdhD.
Sinigrin-6-phosphate + H2O <=> Allyl isothiocyanate + Sulfate + D-Glucose 6-phosphate (R13792, EC 3.2.1.86). Catalysed by 6-phospho-beta-glucosidase: bglA (SLUG_03770).

Other genes on the map
SLUG_10520: putative oxygenase [K00491; EC 1.14.14.47]
SLUG_03720: pyruvate phosphate dikinase [K01006; EC 2.7.9.1]
SLUG_16740: putative fatty acid synthesis protein [K03621; EC 2.3.1.274]
SLUG_08830: putative phage cell wall-associated hydrolase [K23989; EC 3.2.1.96]

Modules complete in this genome
Valine/isoleucine biosynthesis, pyruvate => valine / 2-oxobutanoate => isoleucine (M00019)
Cysteine biosynthesis, serine => cysteine (M00021)
Shikimate pathway, phosphoenolpyruvate + erythrose-4P => chorismate (M00022)
Tryptophan biosynthesis, chorismate => tryptophan (M00023)
Riboflavin biosynthesis, plants and bacteria, GTP => riboflavin/FMN/FAD (M00125)
C10-C20 isoprenoid biosynthesis, bacteria (M00364)
Menaquinone biosynthesis, chorismate (+ polyprenyl-PP) => menaquinol (M00116)
Threonine biosynthesis, aspartate => homoserine => threonine (M00018)
Leucine biosynthesis, 2-oxoisovalerate => 2-oxoisocaproate (M00432)
Staphyloxanthin biosynthesis, bacteria, farnesyl-PP => staphyloxanthin (M01038)

Related pathways
Glycolysis / Gluconeogenesis; Citrate cycle (TCA cycle); Pentose phosphate pathway; Ascorbate and aldarate metabolism; Mycolic acid biosynthesis; Ubiquinone and other terpenoid-quinone biosynthesis; Arginine biosynthesis; Purine metabolism; Alanine, aspartate and glutamate metabolism; Glycine, serine and threonine metabolism; Monobactam biosynthesis; Cysteine and methionine metabolism; Valine, leucine and isoleucine degradation; Valine, leucine and isoleucine biosynthesis; Lysine biosynthesis; Histidine metabolism; Tryptophan metabolism; Phenylalanine, tyrosine and tryptophan biosynthesis; Novobiocin biosynthesis; Cyanoamino acid metabolism; Starch and sucrose metabolism; Streptomycin biosynthesis; Glycerophospholipid metabolism; Glyoxylate and dicarboxylate metabolism; Butanoate metabolism; Riboflavin metabolism; Pantothenate and CoA biosynthesis; Porphyrin metabolism; Terpenoid backbone biosynthesis; Carotenoid biosynthesis; Biosynthesis of various other secondary metabolites; Biosynthesis of various plant secondary metabolites; Biosynthesis of siderophore group nonribosomal peptides
